Pathway: Biosynthesis of cofactors - Mycoplasmopsis bovis CQ-W70
KEGG pathway mbq01240
Organism: Mycoplasmopsis bovis CQ-W70 (Prokaryotes > Bacteria > Mycoplasmatota > Mycoplasmopsis)
The steps and any description are KEGG's general ones. This genome's genes are matched to them by orthology.
Only part of this genome's gene assignments is listed here.
Class: Pathway map

Pyrimidine ribonucleotide biosynthesis, UMP => UDP/UTP,CDP/CTP (module M00052, partly present)
1) UMP <=> UDP. ATP + UMP <=> ADP + UDP (R00158, EC 2.7.4.22). Catalysed by uridylate kinase: pyrH (K668_00240).
2) UDP <=> UTP. Reaction R00156.
3) UTP => CTP. ATP + UTP + Ammonia <=> ADP + Orthophosphate + CTP (R00571, EC 6.3.4.2). Catalysed by CTP synthase: pyrG (K668_01190). Alternatively: ATP + UTP + L-Glutamine + H2O <=> ADP + Orthophosphate + CTP + L-Glutamate (R00573, EC 6.3.4.2). Catalysed by CTP synthase: pyrG.
4) CTP <=> CDP. Reaction R00570.

Further reactions
L-Glutamate => L-Glutamyl-tRNA(Glu). tRNA(Glu) + L-Glutamate + ATP <=> L-Glutamyl-tRNA(Glu) + Diphosphate + AMP (R05578, EC 6.1.1.24). Catalysed by nondiscriminating glutamyl-tRNA synthetase: gltX (K668_03100).
Riboflavin => FMN. ATP + Riboflavin <=> ADP + FMN (R00549, EC 2.7.1.26). Catalysed by riboflavin kinase / FMN adenylyltransferase: K668_01245.
FMN => FAD. ATP + FMN <=> Diphosphate + FAD (R00161, EC 2.7.7.2). Catalysed by riboflavin kinase / FMN adenylyltransferase: K668_01245.
Adenylyl-[sulfur-carrier protein] => Thiocarboxy-[sulfur-carrier protein]. [Enzyme]-S-sulfanylcysteine + Adenylyl-[sulfur-carrier protein] + Reduced acceptor <=> AMP + Thiocarboxy-[sulfur-carrier protein] + [Enzyme]-cysteine + Acceptor (R07461, EC 2.8.1.4). Catalysed by tRNA uracil 4-sulfurtransferase: K668_00680.
Nicotinate D-ribonucleotide => Deamino-NAD+. ATP + Nicotinate D-ribonucleotide <=> Diphosphate + Deamino-NAD+ (R03005, EC 2.7.7.18). Catalysed by nicotinate-nucleotide adenylyltransferase: nadD (K668_00385).
Deamino-NAD+ => NAD+. ATP + Deamino-NAD+ + Ammonia <=> AMP + Diphosphate + NAD+ (R00189, EC 6.3.1.5). Catalysed by NAD+ synthase: K668_03545.
Pantetheine 4'-phosphate => Dephospho-CoA. ATP + Pantetheine 4'-phosphate <=> Diphosphate + Dephospho-CoA (R03035, EC 2.7.7.3). Catalysed by pantetheine-phosphate adenylyltransferase: coaD (K668_00730).
Tetrahydrofolate => 5,10-Methylenetetrahydrofolate. 5,10-Methylenetetrahydrofolate + Glycine + H2O <=> Tetrahydrofolate + L-Serine (R00945, EC 2.1.2.1). Catalysed by glycine hydroxymethyltransferase: glyA (K668_00360).
GTP => 7,8-Dihydroneopterin 3'-triphosphate. GTP + H2O <=> 7,8-Dihydroneopterin 3'-triphosphate + Formate (R00424, EC 3.5.4.16). Catalysed by GTP cyclohydrolase I: K668_01410.
Enzyme N6-(dihydrolipoyl)lysine <=> Enzyme N6-(lipoyl)lysine. Enzyme N6-(dihydrolipoyl)lysine + NAD+ <=> Enzyme N6-(lipoyl)lysine + NADH + H+ (R07618, EC 1.8.1.4). Catalysed by dihydrolipoyl dehydrogenase: K668_00505.
Octanoic acid => [Lipoyl-carrier protein E2]-N6-octanoyl-L-lysine. ATP + Octanoic acid + Lipoyl-carrier protein E2 <=> [Lipoyl-carrier protein E2]-N6-octanoyl-L-lysine + AMP + Diphosphate (R12429, EC 6.3.1.20). Catalysed by lipoate---protein ligase: K668_00050, K668_00055, K668_00315.
